A KEGG organism pathway
Organism: Alteromonas mediterranea DE1 (Prokaryotes > Bacteria > other Gammaproteobacteria > Alteromonas)
Derived from the reference map by orthology, which does not show that the pathway is active here.

[Reaction sequence 1 (genes listed for only part of it)]
1) L-Glutamate => 4-Aminobutanoate. L-Glutamate <=> 4-Aminobutanoate + CO2 (R00261, EC 4.1.1.15). Catalysed by glutamate decarboxylase: amad1_18420.
2) 4-Aminobutanoate <=> Succinate semialdehyde. Reaction R01648 or R10178. No gene is listed for this step.
3) Succinate semialdehyde => Succinate. Succinate semialdehyde + NAD+ + H2O <=> Succinate + NADH + H+ (R00713, EC 1.2.1.16). Catalysed by succinate-semialdehyde dehydrogenase / glutarate-semialdehyde dehydrogenase: amad1_19600. Alternatively: Succinate semialdehyde + NADP+ + H2O <=> Succinate + NADPH + H+ (R00714, EC 1.2.1.16, 1.2.1.79). Catalysed by succinate-semialdehyde dehydrogenase / glutarate-semialdehyde dehydrogenase: amad1_19600.

[Further reactions]
- L-Glutamate <=> Ammonia + 2-Oxoglutarate. L-Glutamate + NAD+ + H2O <=> 2-Oxoglutarate + Ammonia + NADH + H+ (R00243, EC 1.4.1.2). Catalysed by glutamate dehydrogenase: amad1_10745.
- L-Glutamate <=> Ammonia + 2-Oxoglutarate. L-Glutamate + NADP+ + H2O <=> 2-Oxoglutarate + Ammonia + NADPH + H+ (R00248, EC 1.4.1.13, 1.4.1.4). Catalysed by glutamate dehydrogenase (NADP+): amad1_09870, amad1_14630; glutamate synthase (NADPH) large chain: gltB (amad1_15715); glutamate synthase (NADPH) small chain: gltD (amad1_15720).
- L-Glutamine + 2-Oxoglutarate => L-Glutamate. 2 L-Glutamate + NADP+ <=> L-Glutamine + 2-Oxoglutarate + NADPH + H+ (R00114, EC 1.4.1.13). Catalysed by glutamate synthase (NADPH) large chain: gltB; glutamate synthase (NADPH) small chain: gltD.
- L-Glutamate => L-Glutamine. ATP + L-Glutamate + Ammonia <=> ADP + Orthophosphate + L-Glutamine (R00253, EC 6.3.1.2). Catalysed by glutamine synthetase: amad1_15915.
- L-Glutamine => Ammonia + L-Glutamate. L-Glutamine + H2O <=> L-Glutamate + Ammonia (R00256, EC 3.5.1.2, 6.3.5.5). Catalysed by glutaminase: amad1_13940; carbamoyl-phosphate synthase large subunit: carB (amad1_07540); carbamoyl-phosphate synthase small subunit: amad1_07535.
- L-Glutamine => Carbamoyl phosphate. 2 ATP + L-Glutamine + HCO3- + H2O <=> 2 ADP + Orthophosphate + L-Glutamate + Carbamoyl phosphate (R00575, EC 6.3.5.5). Catalysed by carbamoyl-phosphate synthase large subunit: carB; carbamoyl-phosphate synthase small subunit: amad1_07535.
- L-Glutamine => D-Glucosamine 6-phosphate. L-Glutamine + D-Fructose 6-phosphate <=> L-Glutamate + D-Glucosamine 6-phosphate (R00768, EC 2.6.1.16). Catalysed by glutamine---fructose-6-phosphate transaminase (isomerizing): amad1_19140.
- L-Glutamine => 5-Phosphoribosylamine. 5-Phosphoribosylamine + Diphosphate + L-Glutamate <=> L-Glutamine + 5-Phospho-alpha-D-ribose 1-diphosphate + H2O (R01072, EC 2.4.2.14). Catalysed by amidophosphoribosyltransferase: amad1_12635.
- (S)-1-Pyrroline-5-carboxylate <=> L-Glutamate. (S)-1-Pyrroline-5-carboxylate + NAD+ + 2 H2O <=> L-Glutamate + NADH + H+ (R00707, EC 1.2.1.88). Catalysed by RHH-type transcriptional regulator, proline utilization regulon repressor / proline dehydrogenase / delta 1-pyrroline-5-carboxylate dehydrogenase: amad1_03040.
- (S)-1-Pyrroline-5-carboxylate <=> L-Glutamate. (S)-1-Pyrroline-5-carboxylate + NADP+ + 2 H2O <=> L-Glutamate + NADPH + H+ (R00708, EC 1.2.1.88). Catalysed by RHH-type transcriptional regulator, proline utilization regulon repressor / proline dehydrogenase / delta 1-pyrroline-5-carboxylate dehydrogenase: amad1_03040.
- L-Alanine <=> Pyruvate. L-Alanine + 2-Oxoglutarate <=> Pyruvate + L-Glutamate (R00258, EC 2.6.1.2). Catalysed by alanine-synthesizing transaminase: amad1_11645.
- Pyruvate => L-Alanine. L-Alanine + NAD+ + H2O <=> Pyruvate + Ammonia + NADH + H+ (R00396, EC 1.4.1.1). Catalysed by alanine dehydrogenase: amad1_11090.
- L-Alanine => Pyruvate. L-Alanine + Glyoxylate <=> Pyruvate + Glycine (R00369, EC 2.6.1.44). Catalysed by alanine-glyoxylate transaminase / serine-glyoxylate transaminase / serine-pyruvate transaminase: amad1_10675.
- L-Aspartate <=> Oxaloacetate. L-Aspartate + 2-Oxoglutarate <=> Oxaloacetate + L-Glutamate (R00355, EC 2.6.1.1). Catalysed by aspartate aminotransferase: amad1_11470.
- L-Aspartate => Oxaloacetate. L-Aspartate + H2O + Oxygen <=> Oxaloacetate + Ammonia + Hydrogen peroxide (R00357, EC 1.4.3.16). Catalysed by L-aspartate oxidase: amad1_13455.
- L-Asparagine => L-Aspartate. L-Asparagine + H2O <=> L-Aspartate + Ammonia (R00485, EC 3.5.1.1). Catalysed by L-asparaginase: ansA (amad1_09720); L-asparaginase / beta-aspartyl-peptidase: amad1_08885.
- N-Acetyl-L-aspartate => L-Aspartate. N-Acetyl-L-aspartate + H2O <=> Acetate + L-Aspartate (R00488, EC 3.5.1.15). Catalysed by aspartoacylase: amad1_15050.
- L-Aspartate <=> L-Asparagine. ATP + L-Aspartate + L-Glutamine + H2O <=> AMP + Diphosphate + L-Asparagine + L-Glutamate (R00578, EC 6.3.5.4). Catalysed by asparagine synthase (glutamine-hydrolysing): asnB (amad1_06560), amad1_14080, amad1_14125.
- L-Aspartate => N6-(1,2-Dicarboxyethyl)-AMP. GTP + IMP + L-Aspartate <=> GDP + Orthophosphate + N6-(1,2-Dicarboxyethyl)-AMP (R01135, EC 6.3.4.4). Catalysed by adenylosuccinate synthase: amad1_02670.
- N6-(1,2-Dicarboxyethyl)-AMP => Fumarate. N6-(1,2-Dicarboxyethyl)-AMP <=> Fumarate + AMP (R01083, EC 4.3.2.2). Catalysed by adenylosuccinate lyase: amad1_09625.
- L-Aspartate => N-Carbamoyl-L-aspartate. Carbamoyl phosphate + L-Aspartate <=> Orthophosphate + N-Carbamoyl-L-aspartate (R01397, EC 2.1.3.2). Catalysed by aspartate carbamoyltransferase catalytic subunit: amad1_02185.
- L-Aspartate => N-(L-Arginino)succinate. ATP + L-Citrulline + L-Aspartate <=> AMP + Diphosphate + N-(L-Arginino)succinate (R01954, EC 6.3.4.5). Catalysed by argininosuccinate synthase: amad1_02395.
- N-(L-Arginino)succinate => Fumarate. N-(L-Arginino)succinate <=> Fumarate + L-Arginine (R01086, EC 4.3.2.1). Catalysed by argininosuccinate lyase: amad1_02390.

[Compounds on the reference map, across all species]
Ammonia; Pyruvate; L-Glutamate; 2-Oxoglutarate; Oxaloacetate; L-Alanine; Succinate; L-Aspartate; L-Glutamine; Fumarate; L-Asparagine; Citrate; Carbamoyl phosphate; Succinate semialdehyde; 4-Aminobutanoate; D-Glucosamine 6-phosphate; D-Aspartate; N-Carbamoyl-L-aspartate; 2-Oxoglutaramate; N-Acetyl-L-aspartate; 2-Oxosuccinamate; 5-Phosphoribosylamine; N-(L-Arginino)succinate; N6-(1,2-Dicarboxyethyl)-AMP; (S)-1-Pyrroline-5-carboxylate; N-Acetylaspartylglutamate; beta-Citryl-L-glutamate; N-Acetylaspartylglutamylglutamate

Name of this pathway: Alanine, aspartate and glutamate metabolism - Alteromonas mediterranea DE1
KEGG pathway amaa00250
Class: Metabolism > Amino acid metabolism

[Related pathways]
- Glycolysis / Gluconeogenesis; Citrate cycle (TCA cycle); Arginine biosynthesis; Purine metabolism; Pyrimidine metabolism; Glycine, serine and threonine metabolism; Monobactam biosynthesis; Lysine biosynthesis; Arginine and proline metabolism; Histidine metabolism; beta-Alanine metabolism; Cyanoamino acid metabolism; D-Amino acid metabolism; Glutathione metabolism; Amino sugar and nucleotide sugar metabolism; Pyruvate metabolism; Glyoxylate and dicarboxylate metabolism; Butanoate metabolism; C5-Branched dibasic acid metabolism; Nicotinate and nicotinamide metabolism; Pantothenate and CoA biosynthesis; Porphyrin metabolism; Nitrogen metabolism
